Carbon fixation pathways in prokaryotes - Listeria monocytogenes La111 (serotype 1/2a)
KEGG pathway lmoe00720
Organism: Listeria monocytogenes La111 (serotype 1/2a) (Prokaryotes > Bacteria > Bacilli > Listeria)
Derived from the reference map by orthology, which does not show that the pathway is active here.
Class: Metabolism > Energy metabolism

[Phosphate acetyltransferase-acetate kinase pathway, acetyl-CoA => acetate (module M00579, complete in this genome)]
Step 1: Acetyl-CoA <=> Acetyl phosphate. Acetyl-CoA + Orthophosphate <=> CoA + Acetyl phosphate (R00230, EC 2.3.1.8). Catalysed by phosphate acetyltransferase: BN418_2530.
Step 2: Acetyl phosphate <=> Acetate. ATP + Acetate <=> ADP + Acetyl phosphate (R00315, EC 2.7.2.1). Catalysed by acetate kinase: BN418_1371.

[Further reactions]
  Acetyl-CoA => Malonyl-CoA. ATP + Acetyl-CoA + HCO3- <=> ADP + Orthophosphate + Malonyl-CoA (R00742, EC 6.4.1.2). Catalysed by acetyl-CoA carboxylase, biotin carboxylase subunit: BN418_1596; acetyl-CoA carboxylase carboxyl transferase subunit alpha: BN418_1840; acetyl-CoA carboxylase carboxyl transferase subunit beta: BN418_1842; acetyl-CoA carboxylase biotin carboxyl carrier protein: BN418_1595.
  Fumarate <=> (S)-Malate. (S)-Malate <=> Fumarate + H2O (R01082, EC 4.2.1.2). Catalysed by fumarate hydratase, class II: BN418_2676.
  Acetoacetyl-CoA => Acetyl-CoA. 2 Acetyl-CoA <=> CoA + Acetoacetyl-CoA (R00238, EC 2.3.1.9). Catalysed by acetyl-CoA C-acetyltransferase: BN418_1660.
  Pyruvate => Phosphoenolpyruvate. ATP + Pyruvate + Orthophosphate <=> AMP + Phosphoenolpyruvate + Diphosphate (R00206, EC 2.7.9.1). Catalysed by pyruvate, orthophosphate dikinase: BN418_2246.
  Pyruvate => Oxaloacetate. ATP + Pyruvate + HCO3- <=> ADP + Orthophosphate + Oxaloacetate (R00344, EC 6.4.1.1). Catalysed by pyruvate carboxylase: BN418_1290.
  2-Oxoglutarate => Isocitrate. Isocitrate + NADP+ <=> 2-Oxoglutarate + CO2 + NADPH + H+ (R00267, EC 1.1.1.42). Catalysed by isocitrate dehydrogenase: BN418_1834.
  Isocitrate => cis-Aconitate. Isocitrate <=> cis-Aconitate + H2O (R01900, EC 4.2.1.3). Catalysed by aconitate hydratase A / 2-methylisocitrate dehydratase: BN418_1932.
  cis-Aconitate => Citrate. Citrate <=> cis-Aconitate + H2O (R01325, EC 4.2.1.3). Catalysed by aconitate hydratase A / 2-methylisocitrate dehydratase: BN418_1932.
  Formate + Tetrahydrofolate => 10-Formyltetrahydrofolate. Tetrahydrofolate + Formate + ATP <=> ADP + Orthophosphate + 10-Formyltetrahydrofolate (R00943, EC 6.3.4.3). Catalysed by formate--tetrahydrofolate ligase: BN418_2258.
  10-Formyltetrahydrofolate => 5,10-Methenyltetrahydrofolate. 5,10-Methenyltetrahydrofolate + H2O <=> 10-Formyltetrahydrofolate + H+ (R01655, EC 3.5.4.9). Catalysed by methylenetetrahydrofolate dehydrogenase (NADP+) / methenyltetrahydrofolate cyclohydrolase: BN418_1599.
  5,10-Methenyltetrahydrofolate => 5,10-Methylenetetrahydrofolate. 5,10-Methylenetetrahydrofolate + NADP+ <=> 5,10-Methenyltetrahydrofolate + NADPH (R01220, EC 1.5.1.5). Catalysed by methylenetetrahydrofolate dehydrogenase (NADP+) / methenyltetrahydrofolate cyclohydrolase: BN418_1599.

[Modules complete in this genome]
  Phosphate acetyltransferase-acetate kinase pathway, acetyl-CoA => acetate (M00579)
